Bacterial secretion system - Bifidobacterium longum subsp. infantis 157F
KEGG pathway blf03070
Organism: Bifidobacterium longum subsp. infantis 157F (Prokaryotes > Bacteria > Actinomycetota > Bifidobacterium)
The steps and any description are KEGG's general ones. This genome's genes are matched to them by orthology.
Class: Environmental Information Processing > Membrane transport

## Genes
  BLIF_1819: preprotein translocase subunit SecE [K03073]
  BLIF_1093: preprotein translocase subunit SecG [K03075]
  BLIF_1730: preprotein translocase subunit SecY [K03076]
  BLIF_1019: conserved hypothetical protein [K03210]
  BLIF_2003: conserved hypothetical protein [K03217]
  BLIF_1223: preprotein translocase subunit SecA [K03070; EC 7.4.2.8]
  BLIF_0178: signal recognition particle-docking protein [K03110]
  BLIF_0300: signal recognition particle protein [K03106; EC 3.6.5.4]
